uracil degradation I (reductive) in an organism or community that the file does not name
Subsystem of GCA_042849935.1 (dienerlab/2026_strain_course), a genome-scale metabolic model of an organism or community that the file does not name. It holds 6 reactions and 3 genes.

1. 5,6-Dihydrouracil:NADP+ oxidoreductase (rxn00720_c0), EC 1.3.1.2
   NADP + Hydrouracil <=> H+ + NADPH + Uracil  (cytosol)
   Genes: BAABZL010000001_1_3680
   KEGG R00978; MetaNetX MNXR97814

2. 5,6-Dihydrothymine:NADP+ oxidoreductase (rxn01028_c0), EC 1.3.1.2
   NADP + Dihydrothymine <=> H+ + NADPH + Thymine  (cytosol)
   Genes: BAABZL010000001_1_3680
   MetaNetX MNXR97815

3. 5,6-Dihydrouracil amidohydrolase (rxn01626_c0), EC 3.5.2.2
   H2O + Hydrouracil => H+ + 3-Ureidopropanoate  (cytosol)
   Genes: BAABZL010000001_1_1216 or BAABZL010000001_1_1936
   KEGG R02269; MetaNetX MNXR97432

4. 5,6-Dihydrothymine amidohydrolase (rxn02190_c0), EC 3.5.2.2
   H2O + Dihydrothymine <=> H+ + 3-Ureidoisobutyrate  (cytosol)
   Genes: BAABZL010000001_1_1216 or BAABZL010000001_1_1936

5. 5,6-dihydro-5-fluorouracil:NADP+ 5-oxidoreductase (rxn11754_c0), EC 1.3.1.2
   H+ + NADPH + 5-FU <=> NADP + 5-Fluorodihydrouracil  (cytosol)
   Genes: BAABZL010000001_1_3680
   KEGG R08226; MetaNetX MNXR95070

6. 5,6-dihydro-5-fluorouracil amidohydrolase (rxn11755_c0), EC 3.5.2.2
   H2O + 5-Fluorodihydrouracil <=> H+ + 2-Fluoro-3-ureidopropionic acid  (cytosol)
   Genes: BAABZL010000001_1_1216 or BAABZL010000001_1_1936
   KEGG R08227; MetaNetX MNXR95055

Genes: BAABZL010000001_1_3680, BAABZL010000001_1_1216, BAABZL010000001_1_1936